polyhydroxybutanoate biosynthesis in an organism or community that the file does not name
Subsystem of R_gnavus (DriesClose/Validation-PaRMMoSaHN), a genome-scale metabolic model of an organism or community that the file does not name. It holds 9 reactions and 2 genes.

- NADP + (R)-3-Hydroxyacyl-CoA <=> H+ + NADPH + 3-Oxoacyl-CoA in the cytosol. (3R)-3-Hydroxyacyl-CoA:NADP+ oxidoreductase (EC 1.1.1.36), encoded by BPNJPA_11620 or BPNJPA_12685.
- NAD + M_3_Hydroxybutyryl_CoA <=> 2 H+ + NADH + Acetoacetyl-CoA in the cytosol. 3_Hydroxybutyryl_CoA_reductase (EC 1.1.1.36), encoded by BPNJPA_11620 or BPNJPA_12685.
- H+ + NADPH + Acetoacetyl-CoA => NADP + (R)-3-Hydroxybutanoyl-CoA in the cytosol. (R)-3-Hydroxybutanoyl-CoA:NADP+ oxidoreductase (EC 1.1.1.36), encoded by BPNJPA_11620 or BPNJPA_12685.
- 2 H+ + NADPH + Acetoacetyl-CoA => NADP + 3-Hydroxybutanoyl-CoA in the cytosol. (S)-3-Hydroxybutanoyl-CoA:NADP+ oxidoreductase (EC 1.1.1.36), encoded by BPNJPA_11620 or BPNJPA_12685.
- H+ + NADPH + 3-Oxodecanoyl-CoA <=> NADP + (R)-Hydroxydecanoyl-CoA in the cytosol. (3R)-3-Hydroxyacyl-CoA:NADP+ oxidoreductase (EC 1.1.1.36), encoded by BPNJPA_11620 or BPNJPA_12685.
- H+ + NADPH + 3-Oxododecanoyl-CoA <=> NADP + (R)-3-Hydroxydodecanoyl-CoA in the cytosol. (R)-Hydroxyacyl-CoA:NADP oxidoreductase (EC 1.1.1.36), encoded by BPNJPA_11620 or BPNJPA_12685.
- H+ + NADPH + 3-Oxotetradecanoyl-CoA <=> NADP + (R)-3-hydroxytetradecanoyl-coa in the cytosol. (3R)-3-Hydroxyacyl-CoA:NADP+ oxidoreductase (EC 1.1.1.36), encoded by BPNJPA_11620 or BPNJPA_12685.
- H+ + NADPH + 3-Oxohexanoyl-CoA <=> NADP + (R)-Hydroxyhexanoyl-CoA in the cytosol. (3R)-3-Hydroxyacyl-CoA:NADP+ oxidoreductase (EC 1.1.1.36), encoded by BPNJPA_11620 or BPNJPA_12685.
- H+ + NADPH + 3-Oxooctanoyl-CoA <=> NADP + (R)-Hydroxyoctanoyl-CoA in the cytosol. (3R)-3-Hydroxyacyl-CoA:NADP+ oxidoreductase (EC 1.1.1.36), encoded by BPNJPA_11620 or BPNJPA_12685.